Cardiolipin Biosynthesis CL(12:0/14:0/16:1(11Z)/22:1(9Z)) (SMP0005424, PW006222)

Organism: Saccharomyces cerevisiae
Category: Metabolite Pathway / Metabolic

Summary:
The biosynthesis of cardiolipin (CL) begins in the endoplasmic reticulum. Glycerone phosphate interacts with an NADPH resulting in the release of NADP and glycerol 3-phosphate. Glycerol 3-phosphate reacts with glycerol-3-phosphate O-acyltransferase resulting in the release of 1-acyl-sn-glycerol 3-phosphate (lysophosphatidic acid or LysoPA). The resulting compound reacts with an acyl-CoA via lysophosphatidate acyltransferase, resulting in the release of a phosphatidic acid (PA or 1,2-diacyl-sn-glycerol 3-phosphate). Phosphatidic acid is transported to the mitochondrial outer membrane. Once in, it gets transported into the mitochondrial inner membrane. The phosphatidic acid reacts with cytidine triphosphate through a phosphatidate cytidyltransferase resulting in the release of a CDP-diacylglycerol (CDP-DG). The resulting compound reacts with a glycerol 3-phosphate through a CDP-diacylglycerol-glycerol-3-phosphate 3-phosphatidyltransferase resulting in the release of cytidine monophosphate and phosphatidylglycerophosphate (PGP). PGP reacts with phosphatidylglycerophosphatase GEP4 resulting in the release of phosphatidylglycerol (PG). PG reacts with a CDP-DG through a cardiolipin synthase resulting in the release of CL and cytidine monophosphate. Cardiolipin remodelling begins with the removal of an acyl chain to form 1-monolysocardiolipin (1-MLCL) via the lipase Cld1p. This is followed by the enzyme Taz1p transferring an acyl chain from a phospholipid (e.g. phosphatidylcholine) to reform cardiolipin.

Reactions:
1. Hydrogen Ion + Glycerone phosphate + NADPH => NADP + Glycerol 3-phosphate
2. (2E)-Hexadecenoyl-CoA + Glycerol 3-phosphate => Coenzyme A + 1-palmitoylglycerol 3-phosphate; enzyme: Glycerol-3-phosphate O-acyltransferase (GPT2, SCT1)
3. Palmityl-CoA + 1-palmitoylglycerol 3-phosphate => Coenzyme A + PA(12:0/14:0); enzyme: oleoyl-CoA: lysophosphatidate acyltransferase (LOA1, ALE1, TGL4, SLC1, TGL5)
4. Transport: PA(12:0/14:0) [Mitochondrial Outer Membrane] => PA(12:0/14:0) [Inner Membrane]; transporter: Ups1/Mdm35p heterodimer (UPS1, MDM35)
5. Transport: PA(12:0/14:0) [Endoplasmic Reticulum] => PA(12:0/14:0) [Mitochondrial Outer Membrane]; transporter: ERMES COMPLEX (MMM1, MDM12, MDM10, MDM34)
6. Cytidine triphosphate + Hydrogen Ion + PA(12:0/14:0) => CDP-DG(12:0/14:0) + Pyrophosphate; enzyme: Phosphatidate cytidylyltransferase (CDS1, TAM41); EC 2.7.7.41
7. CDP-DG(12:0/14:0) + Glycerol 3-phosphate => Cytidine monophosphate + PGP(16:0/16:0) + Hydrogen Ion; enzyme: CDP-diacylglycerol--glycerol-3-phosphate 3-phosphatidyltransferase (PGS1); EC 2.7.8.5
8. Water + PGP(16:0/16:0) => PG(16:0/16:0) + Phosphate; enzyme: Phosphatidylglycerophosphatase GEP4, mitochondrial (GEP4); EC 3.1.3.27
9. CDP-DG(16:1(11Z)/22:1(9Z)) + PG(16:0/16:0) => Cytidine monophosphate + Hydrogen Ion + CL(12:0/14:0/16:1(11Z)/22:1(9Z)); enzyme: Cardiolipin synthase (CMP-forming) (CRD1); EC 2.7.8.41
10. CL(12:0/14:0/16:1(11Z)/22:1(9Z)) => CL(12:0/14:0/16:1(11Z)/22:1(9Z)) (the change is not specified)
11. CL(12:0/14:0/16:1(11Z)/22:1(9Z)) => 1-MLCL(0:0/16:0/16:0/16:0); enzyme: lipase Cldp1 (CENPK1137D_3078)
12. 1-MLCL(0:0/16:0/16:0/16:0) => 2-MLCL(16:0/16:0/16:0/0:0)
13. 2-MLCL(16:0/16:0/16:0/0:0) => 2-MLCL(16:0/16:0/16:0/0:0) (the change is not specified)
14. 2-MLCL(16:0/16:0/16:0/0:0) => CL(12:0/14:0/16:1(11Z)/22:1(9Z)); enzyme: transacylase Taz1p (CENPK1137D_1833)

Proteins:
Glycerol-3-phosphate O-acyltransferase 2 (GPT2, P36148); Glycerol-3-phosphate O-acyltransferase 1 (SCT1, P32784); acyl-CoA:lyso-phospholipid acyltransferase (ALE1, Q08548); Probable 1-acyl-sn-glycerol-3-phosphate acyltransferase (SLC1, P33333); Lipase 4 (TGL4, P36165); Lysophosphatidic acid:oleoyl-CoA acyltransferase 1 (LOA1, Q06508); Lipase 5 (TGL5, Q12043); CDP-diacylglycerol--glycerol-3-phosphate 3-phosphatidyltransferase (PGS1, P25578); Phosphatidate cytidylyltransferase, mitochondrial (TAM41, P53230); Phosphatidylglycerophosphatase GEP4, mitochondrial (GEP4, P38812); Protein UPS1, mitochondrial (UPS1, Q05776); Mitochondrial distribution and morphology protein 34 (MDM34, P53083); Phosphatidate cytidylyltransferase (CDS1, P38221); Mitochondrial distribution and morphology protein 35 (MDM35, O60200); Maintenance of mitochondrial morphology protein 1 (MMM1, P41800); Mitochondrial distribution and morphology protein 10 (MDM10, P18409); Mitochondrial distribution and morphology protein 12 (MDM12, Q92328); Cardiolipin synthase (CMP-forming) (CRD1, Q07560); lipase Cldp1 (CENPK1137D_3078, N1P9W4); transacylase Taz1p (CENPK1137D_1833, N1NWI7)

Metabolites:
(2E)-Hexadecenoyl-CoA; 1-MLCL(0:0/16:0/16:0/16:0); 1-palmitoylglycerol 3-phosphate; 2-MLCL(16:0/16:0/16:0/0:0); CDP-DG(12:0/14:0); CDP-DG(16:1(11Z)/22:1(9Z)); CL(12:0/14:0/16:1(11Z)/22:1(9Z)); Coenzyme A; Cytidine monophosphate; Cytidine triphosphate; Glycerol 3-phosphate; Glycerone phosphate; Hydrogen Ion; NADP; NADPH; PA(12:0/14:0); PG(16:0/16:0); PGP(16:0/16:0); Palmityl-CoA; Phosphate; Pyrophosphate; Water

References:
PMID 8196651, PMID 7961476, PMID 15210723, PMID 7476212, PMID 8789261, PMID 9169874, PMID 11544256, PMID 8196765, PMID 24374639, PMID 7608137, PMID 1332308, PMID 8972579, PMID 8203164